A KEGG organism pathway
Organism: Rhodococcus aetherivorans (Prokaryotes > Bacteria > Actinomycetota > Rhodococcus)
Derived from the reference map by orthology, which does not show that the pathway is active here.

## Reaction sequence 1
1. ADP => dADP. dADP + Thioredoxin disulfide + H2O <=> Thioredoxin + ADP (R02017, EC 1.17.4.1). Catalysed by ribonucleoside-diphosphate reductase alpha chain: AAT18_16595, AAT18_20330; ribonucleoside-diphosphate reductase beta chain: AAT18_00135, AAT18_16590.
2. dADP <=> dATP. ATP + dADP <=> ADP + dATP (R01137, EC 2.7.4.6). Catalysed by nucleoside-diphosphate kinase: AAT18_11125.
3. New starting compound: GDP => dGDP. dGDP + Thioredoxin disulfide + H2O <=> GDP + Thioredoxin (R02019, EC 1.17.4.1). Catalysed by ribonucleoside-diphosphate reductase alpha chain: AAT18_16595, AAT18_20330; ribonucleoside-diphosphate reductase beta chain: AAT18_00135, AAT18_16590.
4. dGDP <=> dGTP. ATP + dGDP <=> ADP + dGTP (R01857, EC 2.7.4.6). Catalysed by nucleoside-diphosphate kinase: AAT18_11125.
5. New starting compound: CDP => dCDP. dCDP + Thioredoxin disulfide + H2O <=> Thioredoxin + CDP (R02024, EC 1.17.4.1). Catalysed by ribonucleoside-diphosphate reductase alpha chain: AAT18_16595, AAT18_20330; ribonucleoside-diphosphate reductase beta chain: AAT18_00135, AAT18_16590.
6. dCDP <=> dCTP. ATP + dCDP <=> ADP + dCTP (R02326, EC 2.7.4.6). Catalysed by nucleoside-diphosphate kinase: AAT18_11125.
7. New starting compound: UDP <=> dUDP. dUDP + Thioredoxin disulfide + H2O <=> Thioredoxin + UDP (R02018, EC 1.17.4.1). Catalysed by ribonucleoside-diphosphate reductase alpha chain: AAT18_16595, AAT18_20330; ribonucleoside-diphosphate reductase beta chain: AAT18_00135, AAT18_16590.
8. dUDP <=> dUTP. ATP + dUDP <=> ADP + dUTP (R02331, EC 2.7.4.6). Catalysed by nucleoside-diphosphate kinase: AAT18_11125.

## Reaction sequence 2
1. UDP <=> dUDP. Reaction R02018 (AAT18_16595, AAT18_20330, AAT18_00135, AAT18_16590), as in step 7 of reaction sequence 1.
2. dUDP <=> dUTP. Reaction R02331 (AAT18_11125), as in step 8 of reaction sequence 1.
3. dUTP => dUMP. dUTP + H2O <=> dUMP + Diphosphate (R02100, EC 3.6.1.23). Catalysed by dUTP diphosphatase: AAT18_12225.
4. dUMP => dTMP. dUMP + 5,10-Methylenetetrahydrofolate <=> Dihydrofolate + dTMP (R02101, EC 2.1.1.45). Catalysed by thymidylate synthase: AAT18_06715. Alternatively: 5,10-Methylenetetrahydrofolate + dUMP + NADPH + H+ <=> Tetrahydrofolate + dTMP + NADP+ (R06613, EC 2.1.1.148). Catalysed by thymidylate synthase (FAD): thyX (AAT18_11790).
5. dTMP => dTDP. ATP + dTMP <=> ADP + dTDP (R02094, EC 2.7.4.9). Catalysed by dTMP kinase: AAT18_17180.
6. dTDP <=> dTTP. ATP + dTDP <=> ADP + dTTP (R02093, EC 2.7.4.6). Catalysed by nucleoside-diphosphate kinase: AAT18_11125.

## Reaction sequence 3
1. IMP => Xanthosine 5'-phosphate. IMP + NAD+ + H2O <=> Xanthosine 5'-phosphate + NADH + H+ (R01130, EC 1.1.1.205). Catalysed by IMP dehydrogenase: AAT18_17910, AAT18_17915.
2. Xanthosine 5'-phosphate => GMP. ATP + Xanthosine 5'-phosphate + Ammonia <=> AMP + Diphosphate + GMP (R01230, EC 6.3.5.2). Catalysed by GMP synthase (glutamine-hydrolysing): AAT18_17900. Alternatively: ATP + Xanthosine 5'-phosphate + L-Glutamine + H2O <=> AMP + Diphosphate + GMP + L-Glutamate (R01231, EC 6.3.5.2). Catalysed by GMP synthase (glutamine-hydrolysing): AAT18_17900.
3. GMP <=> GDP. ATP + GMP <=> ADP + GDP (R00332, EC 2.7.4.8). Catalysed by guanylate kinase: AAT18_13085.
4. GDP <=> GTP. ATP + GDP <=> ADP + GTP (R00330, EC 2.7.4.6). Catalysed by nucleoside-diphosphate kinase: AAT18_11125.

## Reaction sequence 4
1. UMP <=> UDP. ATP + UMP <=> ADP + UDP (R00158, EC 2.7.4.22). Catalysed by uridylate kinase: pyrH (AAT18_11500).
2. UDP <=> UTP. ATP + UDP <=> ADP + UTP (R00156, EC 2.7.4.6). Catalysed by nucleoside-diphosphate kinase: AAT18_11125.
3. UTP => CTP. ATP + UTP + Ammonia <=> ADP + Orthophosphate + CTP (R00571, EC 6.3.4.2). Catalysed by CTP synthase: AAT18_14245. Alternatively: ATP + UTP + L-Glutamine + H2O <=> ADP + Orthophosphate + CTP + L-Glutamate (R00573, EC 6.3.4.2). Catalysed by CTP synthase: AAT18_14245.
4. CTP <=> CDP. ATP + CDP <=> ADP + CTP (R00570, EC 2.7.4.6). Catalysed by nucleoside-diphosphate kinase: AAT18_11125.

## Reaction sequence 5 (genes listed for only part of it)
1. AMP => IMP. Reaction R00181. No gene is listed for this step.
2. IMP => Inosine. IMP + H2O <=> Inosine + Orthophosphate (R01126, EC 3.1.3.5). Catalysed by 5'-nucleotidase: AAT18_01695; 5'-nucleotidase: AAT18_20260; 5'/3'-nucleotidase: AAT18_19675.
3. From the substrate of step 1: AMP => Adenosine. AMP + H2O <=> Adenosine + Orthophosphate (R00183, EC 3.1.3.5). Catalysed by 5'-nucleotidase: AAT18_01695; 5'-nucleotidase: AAT18_20260; 5'/3'-nucleotidase: AAT18_19675.
4. Adenosine => Inosine. Adenosine + H2O <=> Inosine + Ammonia (R01560, EC 3.5.4.4). Catalysed by adenosine deaminase: AAT18_17640; purine-nucleoside/S-methyl-5'-thioadenosine phosphorylase / adenosine deaminase: AAT18_15330.
5. Inosine <=> Hypoxanthine. Inosine + Orthophosphate <=> Hypoxanthine + alpha-D-Ribose 1-phosphate (R01863, EC 2.4.2.1). Catalysed by purine-nucleoside phosphorylase: AAT18_17555; purine-nucleoside/S-methyl-5'-thioadenosine phosphorylase / adenosine deaminase: AAT18_15330.
6. Hypoxanthine => Xanthine. Hypoxanthine + NAD+ + H2O <=> Xanthine + NADH + H+ (R01768, EC 1.17.1.4). Catalysed by xanthine dehydrogenase YagR molybdenum-binding subunit: AAT18_16610; xanthine dehydrogenase YagS FAD-binding subunit: AAT18_16615; xanthine dehydrogenase YagT iron-sulfur-binding subunit: AAT18_16620.
7. Xanthine => Urate. Xanthine + NAD+ + H2O <=> Urate + NADH + H+ (R02103, EC 1.17.1.4). Catalysed by xanthine dehydrogenase YagR molybdenum-binding subunit: AAT18_16610; xanthine dehydrogenase YagS FAD-binding subunit: AAT18_16615; xanthine dehydrogenase YagT iron-sulfur-binding subunit: AAT18_16620.

## Reaction sequence 6
1. IMP => N6-(1,2-Dicarboxyethyl)-AMP. GTP + IMP + L-Aspartate <=> GDP + Orthophosphate + N6-(1,2-Dicarboxyethyl)-AMP (R01135, EC 6.3.4.4). Catalysed by adenylosuccinate synthase: AAT18_20365.
2. N6-(1,2-Dicarboxyethyl)-AMP => AMP. N6-(1,2-Dicarboxyethyl)-AMP <=> Fumarate + AMP (R01083, EC 4.3.2.2). Catalysed by adenylosuccinate lyase: AAT18_04610.
3. AMP <=> ADP. ATP + AMP <=> 2 ADP (R00127, EC 2.7.4.3). Catalysed by adenylate kinase: AAT18_18140.
4. ADP <=> ATP. ATP + NDP <=> ADP + Nucleoside triphosphate (R00331, EC 2.7.4.6). Catalysed by nucleoside-diphosphate kinase: AAT18_11125.

## Reaction sequence 7 (genes listed for only part of it)
1. GMP => Guanosine. GMP + H2O <=> Guanosine + Orthophosphate (R01227, EC 3.1.3.5). Catalysed by 5'-nucleotidase: AAT18_01695; 5'-nucleotidase: AAT18_20260; 5'/3'-nucleotidase: AAT18_19675.
2. Guanosine <=> Guanine. Guanosine + Orthophosphate <=> Guanine + alpha-D-Ribose 1-phosphate (R02147, EC 2.4.2.1). Catalysed by purine-nucleoside phosphorylase: AAT18_17555; purine-nucleoside/S-methyl-5'-thioadenosine phosphorylase / adenosine deaminase: AAT18_15330.
3. Guanine => Xanthine. Reaction R01676. No gene is listed for this step.
4. Xanthine => Urate. Reaction R02103 (AAT18_16610, AAT18_16615, AAT18_16620), as in step 7 of reaction sequence 5.

## Further reactions
* Adenine <=> AMP. AMP + Diphosphate <=> Adenine + 5-Phospho-alpha-D-ribose 1-diphosphate (R00190, EC 2.4.2.7). Catalysed by adenine phosphoribosyltransferase: AAT18_12525.
* Adenine => Hypoxanthine. Adenine + H2O <=> Hypoxanthine + Ammonia (R01244, EC 3.5.4.2). Catalysed by adenine deaminase: AAT18_08665.
* Hypoxanthine => IMP. IMP + Diphosphate <=> Hypoxanthine + 5-Phospho-alpha-D-ribose 1-diphosphate (R01132, EC 2.4.2.8). Catalysed by hypoxanthine phosphoribosyltransferase: AAT18_03430.
* GMP => IMP. IMP + Ammonia + NADP+ <=> GMP + NADPH + H+ (R01134, EC 1.7.1.7). Catalysed by GMP reductase: AAT18_14070.
* dGTP => Deoxyguanosine. dGTP + H2O <=> Deoxyguanosine + Triphosphate (R01856, EC 3.1.5.1). Catalysed by dGTPase: AAT18_15970.
* dGMP => Deoxyguanosine. dGMP + H2O <=> Deoxyguanosine + Orthophosphate (R01968, EC 3.1.3.5). Catalysed by 5'-nucleotidase: AAT18_01695; 5'-nucleotidase: AAT18_20260; 5'/3'-nucleotidase: AAT18_19675.
* Deoxyguanosine <=> Guanine. Deoxyguanosine + Orthophosphate <=> Guanine + 2-Deoxy-D-ribose 1-phosphate (R01969, EC 2.4.2.1). Catalysed by purine-nucleoside phosphorylase: AAT18_17555.
* Guanine => GMP. GMP + Diphosphate <=> Guanine + 5-Phospho-alpha-D-ribose 1-diphosphate (R01229, EC 2.4.2.8). Catalysed by hypoxanthine phosphoribosyltransferase: AAT18_03430.
* dGMP <=> dGDP. ATP + dGMP <=> ADP + dGDP (R02090, EC 2.7.4.8). Catalysed by guanylate kinase: AAT18_13085.
* Cytosine => Uracil. Cytosine + H2O <=> Uracil + Ammonia (R00974, EC 3.5.4.1). Catalysed by cytosine/creatinine deaminase: AAT18_12845.
* Uracil => UMP. UMP + Diphosphate <=> Uracil + 5-Phospho-alpha-D-ribose 1-diphosphate (R00966, EC 2.4.2.9). Catalysed by uracil phosphoribosyltransferase: AAT18_17570; pyrimidine operon attenuation protein / uracil phosphoribosyltransferase: AAT18_13045.
* UMP => Uridine. UMP + H2O <=> Uridine + Orthophosphate (R00963, EC 3.1.3.5). Catalysed by 5'-nucleotidase: AAT18_01695; 5'-nucleotidase: AAT18_20260; 5'/3'-nucleotidase: AAT18_19675.
* CMP => Cytidine. CMP + H2O <=> Cytidine + Orthophosphate (R00511, EC 3.1.3.5). Catalysed by 5'-nucleotidase: AAT18_01695; 5'-nucleotidase: AAT18_20260; 5'/3'-nucleotidase: AAT18_19675.
* CMP <=> CDP. ATP + CMP <=> ADP + CDP (R00512, EC 2.7.4.25). Catalysed by CMP/dCMP kinase: AAT18_14210.
* Cytidine => Uridine. Cytidine + H2O <=> Uridine + Ammonia (R01878, EC 3.5.4.5). Catalysed by cytidine deaminase: AAT18_17650.
* dUMP => dUDP. ATP + dUMP <=> ADP + dUDP (R02098, EC 2.7.4.9). Catalysed by dTMP kinase: AAT18_17180.
* dUMP => Deoxyuridine. dUMP + H2O <=> Deoxyuridine + Orthophosphate (R02102, EC 3.1.3.5). Catalysed by 5'-nucleotidase: AAT18_01695; 5'-nucleotidase: AAT18_20260; 5'/3'-nucleotidase: AAT18_19675.
* dCMP => Deoxycytidine. dCMP + H2O <=> Deoxycytidine + Orthophosphate (R01664, EC 3.1.3.5). Catalysed by 5'-nucleotidase: AAT18_01695; 5'-nucleotidase: AAT18_20260; 5'/3'-nucleotidase: AAT18_19675.
* dCMP <=> dCDP. ATP + dCMP <=> ADP + dCDP (R01665, EC 2.7.4.25). Catalysed by CMP/dCMP kinase: AAT18_14210.
* Deoxycytidine => Deoxyuridine. Deoxycytidine + H2O <=> Deoxyuridine + Ammonia (R02485, EC 3.5.4.5). Catalysed by cytidine deaminase: AAT18_17650.
* dCTP => dUTP. dCTP + H2O <=> dUTP + Ammonia (R02325, EC 3.5.4.13). Catalysed by dCTP deaminase: AAT18_21460.
* dTMP => Thymidine. dTMP + H2O <=> Thymidine + Orthophosphate (R01569, EC 3.1.3.5). Catalysed by 5'-nucleotidase: AAT18_01695; 5'-nucleotidase: AAT18_20260; 5'/3'-nucleotidase: AAT18_19675.
* Thymidine <=> Thymine. Thymidine + Orthophosphate <=> Thymine + 2-Deoxy-D-ribose 1-phosphate (R01570, EC 2.4.2.4). Catalysed by thymidine phosphorylase: AAT18_17645.
* dTTP => dTMP. dTTP + H2O <=> dTMP + Diphosphate (R11323, EC 3.6.1.9, 3.6.1.-). Catalysed by nucleoside triphosphate diphosphatase: AAT18_07380; nucleoside triphosphate pyrophosphatase: AAT18_17345.
* Inosine => Hypoxanthine. Inosine + H2O <=> Hypoxanthine + D-Ribose (R01770, EC 3.2.2.1). Catalysed by purine nucleosidase: AAT18_04865.
* Adenosine <=> AMP. ATP + Adenosine <=> ADP + AMP (R00185, EC 2.7.1.20). Catalysed by adenosine kinase: AAT18_15585.
* Adenosine => Adenine. Adenosine + H2O <=> Adenine + D-Ribose (R01245, EC 3.2.2.1). Catalysed by purine nucleosidase: AAT18_04865.
* Adenosine <=> Adenine. Adenosine + Orthophosphate <=> Adenine + alpha-D-Ribose 1-phosphate (R01561, EC 2.4.2.1). Catalysed by purine-nucleoside phosphorylase: AAT18_17555; purine-nucleoside/S-methyl-5'-thioadenosine phosphorylase / adenosine deaminase: AAT18_15330.
* Xanthine => Xanthosine 5'-phosphate. Xanthosine 5'-phosphate + Diphosphate <=> Xanthine + 5-Phospho-alpha-D-ribose 1-diphosphate (R02142, EC 2.4.2.8). Catalysed by hypoxanthine phosphoribosyltransferase: AAT18_03430.
* Xanthosine 5'-phosphate => Xanthosine. Xanthosine 5'-phosphate + H2O <=> Xanthosine + Orthophosphate (R02719, EC 3.1.3.5). Catalysed by 5'-nucleotidase: AAT18_01695; 5'-nucleotidase: AAT18_20260; 5'/3'-nucleotidase: AAT18_19675.
* Xanthosine => Xanthine. Xanthosine + H2O <=> Xanthine + D-Ribose (R02143, EC 3.2.2.1). Catalysed by purine nucleosidase: AAT18_04865.
* Xanthosine <=> Xanthine. Xanthosine + Orthophosphate <=> Xanthine + alpha-D-Ribose 1-phosphate (R02297, EC 2.4.2.1). Catalysed by purine-nucleoside phosphorylase: AAT18_17555.
* ATP => AMP. ATP + H2O <=> AMP + Diphosphate (R00087, EC 3.6.1.9). Catalysed by nucleoside triphosphate diphosphatase: AAT18_07380.
* GTP => GMP. GTP + H2O <=> GMP + Diphosphate (R00426, EC 3.6.1.9). Catalysed by nucleoside triphosphate diphosphatase: AAT18_07380.
* UTP => UMP. UTP + H2O <=> UMP + Diphosphate (R00662, EC 3.6.1.9, 3.6.1.-). Catalysed by nucleoside triphosphate diphosphatase: AAT18_07380; nucleoside triphosphate pyrophosphatase: AAT18_17345.
* CTP => CMP. CTP + H2O <=> CMP + Diphosphate (R00515, EC 3.6.1.9, 3.6.1.-). Catalysed by nucleoside triphosphate diphosphatase: AAT18_07380; nucleoside triphosphate pyrophosphatase: AAT18_17345.
* Guanosine => Guanine. Guanosine + H2O <=> Guanine + D-Ribose (R01677, EC 3.2.2.1). Catalysed by purine nucleosidase: AAT18_04865.
* XTP => Xanthosine 5'-phosphate. XTP + H2O <=> Xanthosine 5'-phosphate + Diphosphate (R02720, EC 3.6.1.66). Catalysed by XTP/dITP diphosphohydrolase: AAT18_10415.
* dIDP <=> dITP. ATP + dIDP <=> ADP + dITP (R03530, EC 2.7.4.6). Catalysed by nucleoside-diphosphate kinase: AAT18_11125.
* dITP => 2'-Deoxyinosine 5'-phosphate. dITP + H2O <=> 2'-Deoxyinosine 5'-phosphate + Diphosphate (R03531, EC 3.6.1.66). Catalysed by XTP/dITP diphosphohydrolase: AAT18_10415.
* 2'-Deoxyinosine 5'-phosphate => Deoxyinosine. 2'-Deoxyinosine 5'-phosphate + H2O <=> Deoxyinosine + Orthophosphate (R12958, EC 3.1.3.5). Catalysed by 5'-nucleotidase: AAT18_01695; 5'-nucleotidase: AAT18_20260; 5'/3'-nucleotidase: AAT18_19675.
* Deoxyinosine <=> Hypoxanthine. Deoxyinosine + Orthophosphate <=> Hypoxanthine + 2-Deoxy-D-ribose 1-phosphate (R02748, EC 2.4.2.1). Catalysed by purine-nucleoside phosphorylase: AAT18_17555.
* IDP <=> ITP. ATP + IDP <=> ADP + ITP (R00722, EC 2.7.4.6). Catalysed by nucleoside-diphosphate kinase: AAT18_11125.
* dAMP <=> dADP. ATP + dAMP <=> ADP + dADP (R01547, EC 2.7.4.3). Catalysed by adenylate kinase: AAT18_18140.
* dAMP => Deoxyadenosine. dAMP + H2O <=> Deoxyadenosine + Orthophosphate (R02088, EC 3.1.3.5). Catalysed by 5'-nucleotidase: AAT18_01695; 5'-nucleotidase: AAT18_20260; 5'/3'-nucleotidase: AAT18_19675.
* Deoxyadenosine => Deoxyinosine. Deoxyadenosine + H2O <=> Deoxyinosine + Ammonia (R02556, EC 3.5.4.4). Catalysed by adenosine deaminase: AAT18_17640.
* Deoxyadenosine <=> Adenine. Deoxyadenosine + Orthophosphate <=> Adenine + 2-Deoxy-D-ribose 1-phosphate (R02557, EC 2.4.2.1). Catalysed by purine-nucleoside phosphorylase: AAT18_17555.

This pathway is Nucleotide metabolism - Rhodococcus aetherivorans.
KEGG pathway rav01232
Class: Pathway map

## Modules complete in this genome
* Adenine ribonucleotide biosynthesis, IMP => ADP,ATP (M00049)
* Guanine ribonucleotide biosynthesis, IMP => GDP,GTP (M00050)
* Pyrimidine ribonucleotide biosynthesis, UMP => UDP/UTP,CDP/CTP (M00052)
* Deoxyribonucleotide biosynthesis, ADP/GDP/CDP/UDP => dATP/dGTP/dCTP/dUTP (M00053)
* Pyrimidine deoxyribonucleotide biosynthesis, UDP => dTTP (M00938)
* Adenine ribonucleotide degradation, AMP => Urate (M00958)
